A KEGG organism pathway
Organism: Rickettsia africae (Prokaryotes > Bacteria > Alphaproteobacteria > Rickettsia)
Derived from the reference map by orthology, which does not show that the pathway is active here.

Reaction sequence 1 (genes listed for only part of it):
(1) Chorismate <=> 4-Hydroxybenzoate. Reaction R01302. No gene is listed for this step.
(2) 4-Hydroxybenzoate + all-trans-Polyprenyl diphosphate <=> 4-Hydroxy-3-polyprenylbenzoate. all-trans-Polyprenyl diphosphate + 4-Hydroxybenzoate <=> 4-Hydroxy-3-polyprenylbenzoate + Diphosphate (R05000, EC 2.5.1.39). Catalysed by 4-hydroxybenzoate polyprenyltransferase: ubiA (RAF_ORF0954).
(3) 4-Hydroxy-3-polyprenylbenzoate <=> 2-Polyprenylphenol. 2-Polyprenylphenol + CO2 <=> 4-Hydroxy-3-polyprenylbenzoate (R04985, EC 4.1.1.98). Catalysed by 4-hydroxy-3-polyprenylbenzoate decarboxylase: ubiD (RAF_ORF1164); flavin prenyltransferase: ubiX (RAF_ORF0733).
(4) 2-Polyprenylphenol <=> 2-Polyprenyl-6-hydroxyphenol. Reaction R08768. No gene is listed for this step.
(5) 2-Polyprenyl-6-hydroxyphenol <=> 2-Polyprenyl-6-methoxyphenol. 2-Polyprenyl-6-hydroxyphenol + S-Adenosyl-L-methionine <=> 2-Polyprenyl-6-methoxyphenol + S-Adenosyl-L-homocysteine (R08769, EC 2.1.1.222). Catalysed by 2-polyprenyl-6-hydroxyphenyl methylase / 3-demethylubiquinone-9 3-methyltransferase: ubiG (RAF_ORF0868).
(6) 2-Polyprenyl-6-methoxyphenol <=> 2-Methoxy-6-all-trans-polyprenyl-1,4-benzoquinol. 2-Polyprenyl-6-methoxyphenol + Oxygen <=> 2-Methoxy-6-all-trans-polyprenyl-1,4-benzoquinol + H2O (R12658, EC 1.14.13.-). Catalysed by 2-octaprenyl-6-methoxyphenol hydroxylase: ubiH (RAF_ORF0771).
(7) 2-Methoxy-6-all-trans-polyprenyl-1,4-benzoquinol <=> 5-Methoxy-2-methyl-3-(all-trans-polyprenyl)benzene-1,4-diol. S-Adenosyl-L-methionine + 2-Methoxy-6-all-trans-polyprenyl-1,4-benzoquinol <=> S-Adenosyl-L-homocysteine + 5-Methoxy-2-methyl-3-(all-trans-polyprenyl)benzene-1,4-diol (R09737, EC 2.1.1.201). Catalysed by demethylmenaquinone methyltransferase / 2-methoxy-6-polyprenyl-1,4-benzoquinol methylase: ubiE (RAF_ORF0941).
(8) 5-Methoxy-2-methyl-3-(all-trans-polyprenyl)benzene-1,4-diol <=> 3-Demethylubiquinol. 5-Methoxy-2-methyl-3-(all-trans-polyprenyl)benzene-1,4-diol + Reduced acceptor + Oxygen <=> 3-Demethylubiquinol + Acceptor + H2O (R12067, EC 1.14.99.60). Catalysed by 3-demethoxyubiquinol 3-hydroxylase: coq7 (RAF_ORF0230).
(9) 3-Demethylubiquinol <=> Ubiquinol. S-Adenosyl-L-methionine + 3-Demethylubiquinol <=> S-Adenosyl-L-homocysteine + Ubiquinol (R12657, EC 2.1.1.64). Catalysed by 2-polyprenyl-6-hydroxyphenyl methylase / 3-demethylubiquinone-9 3-methyltransferase: ubiG.

Reaction sequence 2 (genes listed for only part of it):
(1) L-Aspartate <=> 4-Phospho-L-aspartate. ATP + L-Aspartate <=> ADP + 4-Phospho-L-aspartate (R00480, EC 2.7.2.4). Catalysed by aspartate kinase: lysC (RAF_ORF1059).
(2) 4-Phospho-L-aspartate <=> L-Aspartate 4-semialdehyde. L-Aspartate 4-semialdehyde + Orthophosphate + NADP+ <=> 4-Phospho-L-aspartate + NADPH + H+ (R02291, EC 1.2.1.11). Catalysed by aspartate-semialdehyde dehydrogenase: asd (RAF_ORF0399).
(3) L-Aspartate 4-semialdehyde <=> (2S,4S)-4-Hydroxy-2,3,4,5-tetrahydrodipicolinate. L-Aspartate 4-semialdehyde + Pyruvate <=> (2S,4S)-4-Hydroxy-2,3,4,5-tetrahydrodipicolinate + H2O (R10147, EC 4.3.3.7). Catalysed by 4-hydroxy-tetrahydrodipicolinate synthase: dapA (RAF_ORF0554).
(4) (2S,4S)-4-Hydroxy-2,3,4,5-tetrahydrodipicolinate <=> 2,3,4,5-Tetrahydrodipicolinate. 2,3,4,5-Tetrahydrodipicolinate + NAD+ + H2O <=> (2S,4S)-4-Hydroxy-2,3,4,5-tetrahydrodipicolinate + NADH + H+ (R04198, EC 1.17.1.8). Catalysed by 4-hydroxy-tetrahydrodipicolinate reductase: dapB (RAF_ORF0179). Alternatively: 2,3,4,5-Tetrahydrodipicolinate + NADP+ + H2O <=> (2S,4S)-4-Hydroxy-2,3,4,5-tetrahydrodipicolinate + NADPH + H+ (R04199, EC 1.17.1.8). Catalysed by 4-hydroxy-tetrahydrodipicolinate reductase: dapB.
(5) 2,3,4,5-Tetrahydrodipicolinate <=> LL-2,6-Diaminoheptanedioate. Reaction R07613. No gene is listed for this step.
(6) LL-2,6-Diaminoheptanedioate <=> meso-2,6-Diaminoheptanedioate (R02735, EC 5.1.1.7). Catalysed by diaminopimelate epimerase: dapF (RAF_ORF0540).
(7) meso-2,6-Diaminoheptanedioate <=> L-Lysine. Reaction R00451. No gene is listed for this step.

Reaction sequence 3 (genes listed for only part of it):
(1) L-Glutamate <=> L-Glutamyl-tRNA(Glu). tRNA(Glu) + L-Glutamate + ATP <=> L-Glutamyl-tRNA(Glu) + Diphosphate + AMP (R05578, EC 6.1.1.17). Catalysed by glutamyl-tRNA synthetase: gltX1 (RAF_ORF0416), gltX2 (RAF_ORF0869).
(2) L-Glutamyl-tRNA(Glu) <=> (S)-4-Amino-5-oxopentanoate. Reaction R04109. No gene is listed for this step.
(3) (S)-4-Amino-5-oxopentanoate <=> 5-Aminolevulinate. Reaction R02272. No gene is listed for this step.
(4) 5-Aminolevulinate <=> Porphobilinogen. 2 5-Aminolevulinate <=> Porphobilinogen + 2 H2O (R00036, EC 4.2.1.24). Catalysed by porphobilinogen synthase: hemB (RAF_ORF0728).
(5) Porphobilinogen <=> Hydroxymethylbilane. 4 Porphobilinogen + H2O <=> Hydroxymethylbilane + 4 Ammonia (R00084, EC 2.5.1.61). Catalysed by hydroxymethylbilane synthase: hemC (RAF_ORF0699).
(6) Hydroxymethylbilane <=> Uroporphyrinogen III. Reaction R03165. No gene is listed for this step.
(7) Uroporphyrinogen III <=> Coproporphyrinogen III. Uroporphyrinogen III <=> Coproporphyrinogen III + 4 CO2 (R03197, EC 4.1.1.37). Catalysed by uroporphyrinogen decarboxylase: hemE (RAF_ORF1259).
(8) Coproporphyrinogen III <=> Protoporphyrinogen IX. Coproporphyrinogen III + Oxygen <=> Protoporphyrinogen IX + 2 CO2 + 2 H2O (R03220, EC 1.3.3.3). Catalysed by coproporphyrinogen III oxidase: hemF (RAF_ORF1254).
(9) Protoporphyrinogen IX => Protoporphyrin. Protoporphyrinogen IX + 3 Acceptor <=> Protoporphyrin + 3 Reduced acceptor (R12605, EC 1.3.99.-). Catalysed by protoporphyrinogen IX oxidase: RAF_ORF1257.
(10) Protoporphyrin <=> Heme. Protoporphyrin + Fe2+ <=> Heme + 2 H+ (R00310, EC 4.98.1.1). Catalysed by protoporphyrin/coproporphyrin ferrochelatase: hemH (RAF_ORF1258).

Reaction sequence 4 (genes listed for only part of it):
(1) Acetyl-CoA + Oxaloacetate <=> Citrate. Citrate + CoA <=> Acetyl-CoA + H2O + Oxaloacetate (R00351, EC 2.3.3.1). Catalysed by citrate synthase: gltA (RAF_ORF1196).
(2) Citrate <=> cis-Aconitate. Citrate <=> cis-Aconitate + H2O (R01325, EC 4.2.1.3). Catalysed by aconitate hydratase: acnA (RAF_ORF1124).
(3) cis-Aconitate <=> Isocitrate. Isocitrate <=> cis-Aconitate + H2O (R01900, EC 4.2.1.3). Catalysed by aconitate hydratase: acnA.
(4) Isocitrate <=> Glyoxylate. Reaction R00479. No gene is listed for this step.
(5) Acetyl-CoA + Glyoxylate => (S)-Malate. Reaction R00472 or R00473 then R10612. No gene is listed for this step.
(6) (S)-Malate <=> Oxaloacetate. (S)-Malate + NAD+ <=> Oxaloacetate + NADH + H+ (R00342, EC 1.1.1.37). Catalysed by malate dehydrogenase: mdh (RAF_ORF0481).

Further reactions:
  Acetyl-CoA <=> Acetoacetyl-CoA. 2 Acetyl-CoA <=> CoA + Acetoacetyl-CoA (R00238, EC 2.3.1.9). Catalysed by acetyl-CoA C-acetyltransferase: paaJ (RAF_ORF1033).
  trans-Anhydromevalonate 5-phosphate <=> Isopentenyl phosphate. trans-Anhydromevalonate 5-phosphate <=> Isopentenyl phosphate + CO2 (R12895, EC 4.1.1.126). Catalysed by flavin prenyltransferase: ubiX.
  Isopentenyl diphosphate <=> Dimethylallyl diphosphate (R01123, EC 5.3.3.2). Catalysed by isopentenyl-diphosphate Delta-isomerase: fni (RAF_ORF0665).
  3-Methyl-2-oxobutanoic acid <=> L-Valine. L-Valine + 2-Oxoglutarate <=> 3-Methyl-2-oxobutanoic acid + L-Glutamate (R01214, EC 2.6.1.42). Catalysed by branched-chain amino acid aminotransferase: ilvE (RAF_ORF0553).
  (S)-3-Methyl-2-oxopentanoic acid <=> L-Isoleucine. L-Isoleucine + 2-Oxoglutarate <=> (S)-3-Methyl-2-oxopentanoic acid + L-Glutamate (R02199, EC 2.6.1.42). Catalysed by branched-chain amino acid aminotransferase: ilvE.
  Glycine <=> L-Serine. 5,10-Methylenetetrahydrofolate + Glycine + H2O <=> Tetrahydrofolate + L-Serine (R00945, EC 2.1.2.1). Catalysed by glycine hydroxymethyltransferase: glyA (RAF_ORF1044).
  Glycine <=> Ammonia. Glycine + Tetrahydrofolate + NAD+ <=> 5,10-Methylenetetrahydrofolate + Ammonia + CO2 + NADH + H+ (R01221, EC 1.4.1.27). Catalysed by dihydrolipoyl dehydrogenase: lpdA2 (RAF_ORF0708), lpdA1 (RAF_ORF1130).
  Demethylmenaquinol <=> Menaquinol. Demethylmenaquinol + S-Adenosyl-L-methionine <=> Menaquinol + S-Adenosyl-L-homocysteine (R09736, EC 2.1.1.163). Catalysed by demethylmenaquinone methyltransferase / 2-methoxy-6-polyprenyl-1,4-benzoquinol methylase: ubiE.
  D-Mannose 6-phosphate <=> D-Mannose 1-phosphate (R01818, EC 5.4.2.8). Catalysed by phosphomannomutase: exoC (RAF_ORF0603).
  Glycine <=> 5-Aminolevulinate. Succinyl-CoA + Glycine <=> 5-Aminolevulinate + CoA + CO2 (R00830, EC 2.3.1.37). Catalysed by 5-aminolevulinate synthase: hemA (RAF_ORF1193).
  Anthraniloyl-CoA <=> 2-Methylquinolin-4-ol. Anthraniloyl-CoA + 2 Malonyl-CoA <=> 2-Methylquinolin-4-ol + 3 CO2 + 3 CoA (R12049, EC 2.3.1.-). Catalysed by acyl carrier protein: acpP (RAF_ORF1079).
  Ammonia <=> L-Glutamine. ATP + L-Glutamate + Ammonia <=> ADP + Orthophosphate + L-Glutamine (R00253, EC 6.3.1.2). Catalysed by glutamine synthetase: glnA (RAF_ORF0615).
  dTDP-4-dehydro-beta-L-rhamnose <=> dTDP-L-rhamnose. dTDP-L-rhamnose + NADP+ <=> dTDP-4-dehydro-beta-L-rhamnose + NADPH + H+ (R02777, EC 1.1.1.133). Catalysed by dTDP-4-dehydrorhamnose reductase: RAF_ORF0425.
  Phenylpyruvate <=> L-Phenylalanine. L-Phenylalanine + 2-Oxoglutarate <=> Phenylpyruvate + L-Glutamate (R00694, EC 2.6.1.1). Catalysed by aspartate aminotransferase: aatA (RAF_ORF0112).
  trans,trans-Farnesyl diphosphate <=> di-trans,poly-cis-Undecaprenyl diphosphate. trans,trans-Farnesyl diphosphate + 8 Isopentenyl diphosphate <=> di-trans,poly-cis-Undecaprenyl diphosphate + 8 Diphosphate (R06447, EC 2.5.1.31). Catalysed by undecaprenyl diphosphate synthase: uppS (RAF_ORF0550).
  trans,trans-Farnesyl diphosphate <=> all-trans-Octaprenyl diphosphate. trans,trans-Farnesyl diphosphate + 5 Isopentenyl diphosphate <=> all-trans-Octaprenyl diphosphate + 5 Diphosphate (R09248, EC 2.5.1.90). Catalysed by octaprenyl-diphosphate synthase: ispB (RAF_ORF0682).
  Acyl-carrier protein + Malonyl-CoA <=> Malonyl-[acyl-carrier protein]. Malonyl-CoA + Acyl-carrier protein <=> CoA + Malonyl-[acyl-carrier protein] (R01626, EC 2.3.1.39). Catalysed by [acyl-carrier-protein] S-malonyltransferase: fabD (RAF_ORF1024).
  cis-beta-D-Glucosyl-2-hydroxycinnamate <=> cis-2-Hydroxycinnamate. cis-beta-D-Glucosyl-2-hydroxycinnamate + H2O <=> cis-2-Hydroxycinnamate + D-Glucose (R04998, EC 3.2.1.21). Catalysed by beta-glucosidase: RAF_ORF0992.
  Malonyl-CoA <=> Dodecanoyl-[acyl-carrier protein]. Malonyl-CoA + Acetyl-CoA <=> Dodecanoyl-[acyl-carrier protein] (R11671). Catalysed by 3-oxoacyl-[acyl-carrier protein] reductase: fabG (RAF_ORF1078); enoyl-[acyl-carrier protein] reductase I: fabI (RAF_ORF0462); [acyl-carrier-protein] S-malonyltransferase: fabD.
  L-Aspartate <=> Oxaloacetate. L-Aspartate + 2-Oxoglutarate <=> Oxaloacetate + L-Glutamate (R00355, EC 2.6.1.1). Catalysed by aspartate aminotransferase: aatA.
  Pyruvate <=> Acetyl-CoA. Pyruvate + CoA + NAD+ <=> Acetyl-CoA + CO2 + NADH + H+ (R00209, EC 1.2.1.104). Catalysed by pyruvate dehydrogenase E1 component subunit alpha: pdhA (RAF_ORF0323); pyruvate dehydrogenase E1 component subunit beta: pdhB (RAF_ORF0324); dihydrolipoyl dehydrogenase: lpdA2, lpdA1; pyruvate dehydrogenase E2 component (dihydrolipoyllysine-residue acetyltransferase): pdhC (RAF_ORF0639).
  4-Coumarate <=> 4-Hydroxystyrene. 4-Coumarate <=> 4-Hydroxystyrene + CO2 (R02952, EC 4.1.1.102). Catalysed by flavin prenyltransferase: ubiX.
  L-Tyrosine <=> 3-(4-Hydroxyphenyl)pyruvate. L-Tyrosine + 2-Oxoglutarate <=> 3-(4-Hydroxyphenyl)pyruvate + L-Glutamate (R00734, EC 2.6.1.1). Catalysed by aspartate aminotransferase: aatA.
  Dimethylallyl diphosphate <=> tRNA containing 6-isopentenyladenosine. Dimethylallyl diphosphate + tRNA adenine <=> Diphosphate + tRNA containing 6-isopentenyladenosine (R01122, EC 2.5.1.75). Catalysed by tRNA dimethylallyltransferase: miaA (RAF_ORF0602).
  2-Oxoglutarate <=> Succinyl-CoA. 2-Oxoglutarate + CoA + NAD+ <=> Succinyl-CoA + CO2 + NADH + H+ (R08549, EC 1.2.1.105). Catalysed by 2-oxoglutarate dehydrogenase E1 component: sucA (RAF_ORF0219); dihydrolipoyl dehydrogenase: lpdA2, lpdA1; 2-oxoglutarate dehydrogenase E2 component (dihydrolipoamide succinyltransferase): sucB (RAF_ORF0218).
  N-Acetyl-L-glutamate <=> N-Acetyl-L-glutamate 5-phosphate. ATP + N-Acetyl-L-glutamate <=> ADP + N-Acetyl-L-glutamate 5-phosphate (R02649, EC 2.7.2.8). Catalysed by acetylglutamate kinase: argB (RAF_ORF0127).
  Uroporphyrinogen I <=> Coproporphyrinogen I. Uroporphyrinogen I <=> Coproporphyrinogen I + 4 CO2 (R04972, EC 4.1.1.37). Catalysed by uroporphyrinogen decarboxylase: hemE.
  Heme <=> Heme O. Heme + H2O + trans,trans-Farnesyl diphosphate <=> Heme O + Diphosphate (R07411, EC 2.5.1.141). Catalysed by heme o synthase: cyoB (RAF_ORF0436).
  Heme O <=> Heme A. Heme O + H2O + 2 Acceptor <=> Heme A + 2 Reduced acceptor (R07412, EC 1.17.99.9). Catalysed by heme a synthase: coxW (RAF_ORF0319).
  2-Oxo-5-methylthiopentanoic acid <=> Homomethionine. 2-Oxo-5-methylthiopentanoic acid + L-Amino acid <=> Homomethionine + 2-Oxo acid (R08622, EC 2.6.1.-). Catalysed by branched-chain amino acid aminotransferase: ilvE.
  CDP-diacylglycerol <=> Phosphatidylserine. CDP-diacylglycerol + L-Serine <=> CMP + Phosphatidylserine (R01800, EC 2.7.8.8). Catalysed by CDP-diacylglycerol---serine O-phosphatidyltransferase: pssA (RAF_ORF0303).
  Phosphatidylserine <=> Phosphatidylethanolamine. Phosphatidylserine <=> Phosphatidylethanolamine + CO2 (R02055, EC 4.1.1.65). Catalysed by phosphatidylserine decarboxylase: psd (RAF_ORF0302).
  Phosphatidylethanolamine <=> Phosphatidate. Phosphatidylethanolamine + H2O <=> Ethanolamine + Phosphatidate (R02051, EC 3.1.4.4). Catalysed by phospholipase D: pldA (RAF_ORF1161).
  Phosphatidate <=> CDP-diacylglycerol. CTP + Phosphatidate <=> Diphosphate + CDP-diacylglycerol (R01799, EC 2.7.7.41). Catalysed by phosphatidate cytidylyltransferase: cdsA (RAF_ORF0549).
  Phosphatidylcholine <=> Phosphatidate. Phosphatidylcholine + H2O <=> Phosphatidate + Choline (R01310, EC 3.1.4.4). Catalysed by phospholipase D: pldA.
  Phosphatidate <=> 1-Acyl-sn-glycerol 3-phosphate. Phosphatidate + CoA <=> 1-Acyl-sn-glycerol 3-phosphate + Acyl-CoA (R02241, EC 2.3.1.51). Catalysed by 1-acyl-sn-glycerol-3-phosphate acyltransferase: plsC (RAF_ORF0696).
  ADP <=> ATP. ATP + NDP <=> ADP + Nucleoside triphosphate (R00331, EC 2.7.4.6). Catalysed by nucleoside-diphosphate kinase: ndk (RAF_ORF0078).
  sn-Glycerol 3-phosphate <=> Glycerone phosphate. sn-Glycerol 3-phosphate + NAD+ <=> Glycerone phosphate + NADH + H+ (R00842, EC 1.1.1.94). Catalysed by glycerol-3-phosphate dehydrogenase (NAD(P)+): gpsA (RAF_ORF0573).
  sn-Glycerol 3-phosphate <=> Glycerone phosphate. sn-Glycerol 3-phosphate + NADP+ <=> Glycerone phosphate + NADPH + H+ (R00844, EC 1.1.1.94). Catalysed by glycerol-3-phosphate dehydrogenase (NAD(P)+): gpsA.
  2-Polyprenyl-6-methoxyphenol <=> 2-Polyprenyl-6-methoxy-1,4-benzoquinone. 2-Polyprenyl-6-methoxyphenol + Oxygen <=> 2-Polyprenyl-6-methoxy-1,4-benzoquinone + H2O (R08773, EC 1.14.13.-). Catalysed by 2-octaprenyl-6-methoxyphenol hydroxylase: ubiH.
  2-Polyprenyl-6-methoxy-1,4-benzoquinone <=> 2-Polyprenyl-3-methyl-6-methoxy-1,4-benzoquinone. 2-Polyprenyl-6-methoxy-1,4-benzoquinone + S-Adenosyl-L-methionine <=> 2-Polyprenyl-3-methyl-6-methoxy-1,4-benzoquinone + S-Adenosyl-L-homocysteine (R08774). Catalysed by demethylmenaquinone methyltransferase / 2-methoxy-6-polyprenyl-1,4-benzoquinol methylase: ubiE.
  2-Polyprenyl-3-methyl-6-methoxy-1,4-benzoquinone <=> 2-Polyprenyl-3-methyl-5-hydroxy-6-methoxy-1,4-benzoquinone. 2-Polyprenyl-3-methyl-6-methoxy-1,4-benzoquinone + Reduced acceptor + Oxygen <=> 2-Polyprenyl-3-methyl-5-hydroxy-6-methoxy-1,4-benzoquinone + Acceptor + H2O (R08775, EC 1.14.13.-). Catalysed by 3-demethoxyubiquinol 3-hydroxylase: coq7.
  D-Ribose 5-phosphate <=> D-Ribulose 5-phosphate (R01056, EC 5.3.1.6). Catalysed by ribose 5-phosphate isomerase B: lacA (RAF_ORF0376).
  2-Oxoadipate <=> Glutaryl-CoA. 2-Oxoadipate + CoA + NAD+ <=> Glutaryl-CoA + CO2 + NADH + H+ (R01933, EC 1.2.1.-). Catalysed by dihydrolipoyl dehydrogenase: lpdA2, lpdA1; 2-oxoglutarate dehydrogenase E2 component (dihydrolipoamide succinyltransferase): sucB.
  Propanoyl-CoA <=> (S)-Methylmalonyl-CoA. ATP + Propanoyl-CoA + HCO3- <=> ADP + Orthophosphate + (S)-Methylmalonyl-CoA (R01859, EC 6.4.1.3). Catalysed by propionyl-CoA carboxylase alpha subunit: accC (RAF_ORF0862); propionyl-CoA carboxylase beta subunit: pccB (RAF_ORF0863).
  Isocitrate <=> Oxalosuccinate. Isocitrate + NADP+ <=> Oxalosuccinate + NADPH + H+ (R01899, EC 1.1.1.42). Catalysed by isocitrate dehydrogenase: icd (RAF_ORF0327).
  Oxalosuccinate <=> 2-Oxoglutarate. Oxalosuccinate <=> 2-Oxoglutarate + CO2 (R00268, EC 1.1.1.42). Catalysed by isocitrate dehydrogenase: icd.
  (S)-Malate <=> Fumarate. (S)-Malate <=> Fumarate + H2O (R01082, EC 4.2.1.2). Catalysed by fumarate hydratase, class II: fumC (RAF_ORF0917).
  1D-myo-Inositol 3-phosphate <=> myo-Inositol. 1D-myo-Inositol 3-phosphate + H2O <=> myo-Inositol + Orthophosphate (R01187, EC 3.1.3.25). Catalysed by myo-inositol-1(or 4)-monophosphatase: suhB (RAF_ORF0300).
  Succinate <=> Succinyl-CoA. ATP + Succinate + CoA <=> ADP + Orthophosphate + Succinyl-CoA (R00405, EC 6.2.1.5). Catalysed by succinyl-CoA synthetase alpha subunit: sucD (RAF_ORF0557); succinyl-CoA synthetase beta subunit: sucC (RAF_ORF0558).
  Succinate <=> Fumarate. Quinone + Succinate <=> Hydroquinone + Fumarate (R02164, EC 1.3.5.1). Catalysed by succinate dehydrogenase flavoprotein subunit: sdhA (RAF_ORF0159); succinate dehydrogenase iron-sulfur subunit: sdhB (RAF_ORF0063); succinate dehydrogenase cytochrome b subunit: sdhC (RAF_ORF0157); succinate dehydrogenase membrane anchor subunit: sdhD (RAF_ORF0158).
  Fe-coproporphyrin III <=> Coproporphyrin III. Fe-coproporphyrin III + 2 H+ <=> Coproporphyrin III + Fe2+ (R11329, EC 4.99.1.9). Catalysed by protoporphyrin/coproporphyrin ferrochelatase: hemH.
  AMP <=> ADP. ATP + AMP <=> 2 ADP (R00127, EC 2.7.4.3). Catalysed by adenylate kinase: adk (RAF_ORF0891).
  L-Leucine <=> 4-Methyl-2-oxopentanoate. L-Leucine + 2-Oxoglutarate <=> 4-Methyl-2-oxopentanoate + L-Glutamate (R01090, EC 2.6.1.42). Catalysed by branched-chain amino acid aminotransferase: ilvE.
  Apo-[acyl-carrier protein] <=> Acyl-carrier protein. CoA + Apo-[acyl-carrier protein] <=> Adenosine 3',5'-bisphosphate + Acyl-carrier protein (R01625, EC 2.7.8.7). Catalysed by holo-[acyl-carrier protein] synthase: acpS (RAF_ORF0798).
  Prunasin <=> Mandelonitrile. Prunasin + H2O <=> Mandelonitrile + D-Glucose (R02558, EC 3.2.1.21). Catalysed by beta-glucosidase: RAF_ORF0992.
  Prunasin <=> Amygdalin. Prunasin + D-Glucose <=> Amygdalin + H2O (R02985, EC 3.2.1.21). Catalysed by beta-glucosidase: RAF_ORF0992.
  1-(5-Phospho-D-ribosyl)-5-amino-4-imidazolecarboxylate <=> 1-(5'-Phosphoribosyl)-5-amino-4-(N-succinocarboxamide)-imidazole. ATP + 1-(5-Phospho-D-ribosyl)-5-amino-4-imidazolecarboxylate + L-Aspartate <=> ADP + Orthophosphate + 1-(5'-Phosphoribosyl)-5-amino-4-(N-succinocarboxamide)-imidazole (R04591, EC 6.3.2.6). Catalysed by phosphoribosylaminoimidazole-succinocarboxamide synthase: purC (RAF_ORF0274).
  2-Octaprenyl-6-methoxy-1,4-benzoquinone <=> 2-Octaprenyl-3-methyl-6-methoxy-1,4-benzoquinone. 2-Octaprenyl-6-methoxy-1,4-benzoquinone + S-Adenosyl-L-methionine <=> 2-Octaprenyl-3-methyl-6-methoxy-1,4-benzoquinone + S-Adenosyl-L-homocysteine (R04990). Catalysed by demethylmenaquinone methyltransferase / 2-methoxy-6-polyprenyl-1,4-benzoquinol methylase: ubiE.
  2-Octaprenyl-3-methyl-5-hydroxy-6-methoxy-1,4-benzoquinone <=> Ubiquinone-8. 2-Octaprenyl-3-methyl-5-hydroxy-6-methoxy-1,4-benzoquinone + S-Adenosyl-L-methionine <=> Ubiquinone-8 + S-Adenosyl-L-homocysteine (R05614, EC 2.1.1.64). Catalysed by 2-polyprenyl-6-hydroxyphenyl methylase / 3-demethylubiquinone-9 3-methyltransferase: ubiG.
  Enzyme N6-(dihydrolipoyl)lysine + NAD+ <=> Enzyme N6-(lipoyl)lysine + NADH + H+ (R07618, EC 1.8.1.4). Catalysed by dihydrolipoyl dehydrogenase: lpdA2, lpdA1.

Other genes on the map:
  ppdK (RAF_ORF0622): Pyruvate,phosphate dikinase precursor [K01006; EC 2.7.9.1]

Name of this pathway: Biosynthesis of secondary metabolites - Rickettsia africae
KEGG pathway raf01110
Class: Pathway map
